2702.512 (emmamglass/bacterialvaginosis_interactions): Streptomycin biosynthesis
Organism: Gardnerella vaginalis
3 reactions and 3 genes.
The model file names no subsystems; reactions are grouped by the subsystem or pathway that their identifiers have in BiGG, VMH, KEGG or MetaCyc, so a group may be only a fragment of its pathway.
Identifiers like gva:HMPREF0424_1276 are KEGG genes, often of other species, which seem to stand in for this genome's matching genes.

1. 1D-myo-inositol-3-phosphate lyase (isomerizing), EC 5.5.1.4
   6-O-phosphonato-alpha-D-glucopyranose -> Inositol 3-phosphate  (cytosol)
   Genes: gva:HMPREF0424_1276

2. Myo-Inositol-1(Or 4)-Monophosphatase, EC 3.1.3.25
   H2O + Inositol 3-phosphate -> Phosphate + L-Inositol  (cytosol)
   Genes: gva:HMPREF0424_0896

3. Dtdp-Glucose 4,6-Dehydratase, EC 4.2.1.46
   dTDPglucose -> dTDP-4-oxo-6-deoxy-D-glucose + H2O  (cytosol)
   Genes: gva:HMPREF0424_1177

Genes: gva:HMPREF0424_1276, gva:HMPREF0424_0896, gva:HMPREF0424_1177